One subsystem of Path2Models BMID000000141760, a genome-scale metabolic model of Escherichia coli (strain ATCC 8739 / DSM 1576 / Crooks): 1 reaction and 1 gene.
The model assigns no subsystems; reactions are grouped by the KEGG pathway of their KEGG reaction, so a group may be only a fragment of its pathway. Arrows are two-way because the pipeline did not curate directions.

1. Phosphatidylcholine 2-acylhydrolase, EC 3.1.1.4
   linoleate + 1-acylglycerophosphocholine <=> a 1,2-diacyl-sn-glycero-3-phosphocholine + H2O  (intracellular)
   Genes: EcolC_4187

Subsystem: Linoleic acid metabolism